Lysine biosynthesis in an organism or community that the file does not name
Subsystem of SRR9220429.asm1 (Gibbons-Lab/2021_microbiome_course_data), a genome-scale metabolic model of an organism or community that the file does not name. It holds 7 reactions and 5 genes.
The model file names no subsystems; reactions are grouped by the subsystem or pathway that their identifiers have in BiGG, VMH, KEGG or MetaCyc, so a group may be only a fragment of its pathway.

1. Dihydrodipicolinate reductase (NADH) reversible (DHDPRx_r), EC 1.3.1.26
   2,3-Dihydrodipicolinate + H+ + NADH → NAD+ + 2,3,4,5-Tetrahydrodipicolinate  (cytosol)
   Genes: k141_501_106
   MetaNetX MNXR134417

2. L-2,3,4,5-tetrahydrodipicolinate N2-acetyltransferase (THPAT), EC 2.3.1.-, 2.3.1.89
   Acetyl-CoA + H2O + 2,3,4,5-Tetrahydrodipicolinate ⇌ CoA + N-Acetyl-L-2-amino-6-oxopimelate  (cytosol)
   Genes: k141_1765_26
   Rhea 13085, 13086; KEGG R04364; MetaNetX MNXR95864

3. E N-acetyl-L,L-diaminopimelate aminotransferase (ADAPAT), EC 2.6.1.-
   L-Glutamate + N-Acetyl-L-2-amino-6-oxopimelate ⇌ 2-Oxoglutarate + N6-Acetyl-LL-2,6-diaminoheptanedioate  (cytosol)
   Genes: k141_2763_48
   Rhea 25315, 25316; KEGG R04467; MetaNetX MNXR95434

4. AACT
   Acetyl-CoA + 2-Oxoglutarate + H2O + 2 H+ ⇌ CoA + 2 Hydroxybutane 1 2 4 tricarboxylate C7H7O7  (cytosol)
   Genes: k141_2607_2

5. HCITI
   2 Hydroxybutane 1 2 4 tricarboxylate C7H7O7 ⇌ Homoisocitrate C7H7O7  (cytosol)

6. HICITD
   Homoisocitrate C7H7O7 + NAD+ ⇌ 2 Oxoadipate + CO2 + 3 H+ + NADH  (cytosol)
   Genes: k141_2607_2

7. N-acetyl-L,L-diaminopimelate deacetylase (DAPDA), EC 3.5.1.47
   H2O + N6-Acetyl-LL-2,6-diaminoheptanedioate ⇌ LL-2,6-Diaminoheptanedioate + Acetate  (cytosol)
   Genes: k141_1610_11
   Rhea 20405, 20406; KEGG R02733; MetaNetX MNXR97140

Genes: k141_2607_2, k141_2763_48, k141_1610_11, k141_501_106, k141_1765_26